Cardiolipin Biosynthesis CL(22:6(4Z,7Z,10Z,13Z,16Z,19Z)/18:2(9Z,12Z)/20:4(5Z,8Z,11Z,14Z)/16:0) (SMP0243711)

Organism: Homo sapiens
Category: Metabolite Pathway / Metabolic

Description:
Cardiolipin (CL) is an important component of the inner mitochondrial membrane where it constitutes about 20% of the total lipid composition. It is essential for the optimal function of numerous enzymes that are involved in mitochondrial energy metabolism (Wikipedia). Cardiolipin biosynthesis occurs mainly in the mitochondria, but there also exists an alternative synthesis route for CDP-diacylglycerol that takes place in the endoplasmic reticulum. This second route may supplement this pathway. All membrane-localized enzymes are coloured dark green in the image. First, dihydroxyacetone phosphate (or glycerone phosphate) from glycolysis is used by the cytosolic enzyme glycerol-3-phosphate dehydrogenase [NAD(+)] to synthesize sn-glycerol 3-phosphate. Second, the mitochondrial outer membrane enzyme glycerol-3-phosphate acyltransferase esterifies an acyl-group to the sn-1 position of sn-glycerol 3-phosphate to form 1-acyl-sn-glycerol 3-phosphate (lysophosphatidic acid or LPA). Third, the enzyme 1-acyl-sn-glycerol-3-phosphate acyltransferase converts LPA into phosphatidic acid (PA or 1,2-diacyl-sn-glycerol 3-phosphate) by esterifying an acyl-group to the sn-2 position of the glycerol backbone. PA is then transferred to the inner mitochondrial membrane to continue cardiolipin synthesis. Fourth, magnesium-dependent phosphatidate cytidylyltransferase catalyzes the conversion of PA into CDP-diacylglycerol. Fifth, CDP-diacylglycerol--glycerol-3-phosphate 3-phosphatidyltransferase synthesizes phosphatidylglycerophosphate (PGP). Sixth, phosphatidylglycerophosphatase and protein-tyrosine phosphatase dephosphorylates PGP to form phosphatidylglycerol (PG). Last, cardiolipin synthase catalyzes the synthesis of cardiolipin by transferring a phosphatidyl group from a second CDP-diacylglycerol to PG. It requires a divalent metal cation cofactor.

Proteins:
Glycerol-3-phosphate dehydrogenase [NAD(+)], cytoplasmic (GPD1, P21695); 1-Acyl-sn-glycerol-3-phosphate acyltransferase epsilon (AGPAT5, Q9NUQ2); Phosphatidate cytidylyltransferase 2 (CDS2, O95674); CDP-diacylglycerol--glycerol-3-phosphate 3-phosphatidyltransferase, mitochondrial (PGS1, Q32NB8); Phosphatidylglycerophosphatase and protein-tyrosine phosphatase 1 (PTPMT1, Q8WUK0); Cardiolipin synthase (CRLS1, Q9UJA2); Glycerol-3-phosphate acyltransferase

Genes in the diagram:
GPAM

Metabolites:
CDP-DG(20:4(5Z,8Z,11Z,14Z)/16:0); CDP-DG(22:6(4Z,7Z,10Z,13Z,16Z,19Z)/18:2(9Z,12Z)); Coenzyme A; Cytidine monophosphate; Cytidine triphosphate; Dihydroxyacetone phosphate; Docosahexaenoyl-CoA; Glycerol 3-phosphate; Hydrogen Ion; Linoleoyl-CoA; LysoPA(22:6(4Z,7Z,10Z,13Z,16Z,19Z)/0:0); NAD; NADH; PA(22:6(4Z,7Z,10Z,13Z,16Z,19Z)/18:2(9Z,12Z)); PG(16:0/16:0); PGP(22:6(4Z,7Z,10Z,13Z,16Z,19Z)/18:2(9Z,12Z)); Phosphate; Pyrophosphate; Water

Reactions among these elements:
1. Dihydroxyacetone phosphate + NADH => Glycerol 3-phosphate + NAD; catalysed by Glycerol-3-phosphate dehydrogenase [NAD(+)], cytoplasmic (GPD1)
2. Docosahexaenoyl-CoA + Glycerol 3-phosphate => Coenzyme A + LysoPA(22:6(4Z,7Z,10Z,13Z,16Z,19Z)/0:0); catalysed by Glycerol-3-phosphate acyltransferase (GPAM)
3. LysoPA(22:6(4Z,7Z,10Z,13Z,16Z,19Z)/0:0) + Linoleoyl-CoA => PA(22:6(4Z,7Z,10Z,13Z,16Z,19Z)/18:2(9Z,12Z)) + Coenzyme A; catalysed by 1-Acyl-sn-glycerol-3-phosphate acyltransferase epsilon (AGPAT5)
4. Cytidine triphosphate + PA(22:6(4Z,7Z,10Z,13Z,16Z,19Z)/18:2(9Z,12Z)) => Pyrophosphate + CDP-DG(22:6(4Z,7Z,10Z,13Z,16Z,19Z)/18:2(9Z,12Z)); catalysed by Phosphatidate cytidylyltransferase 2 (CDS2)
5. CDP-DG(22:6(4Z,7Z,10Z,13Z,16Z,19Z)/18:2(9Z,12Z)) + Glycerol 3-phosphate => PGP(22:6(4Z,7Z,10Z,13Z,16Z,19Z)/18:2(9Z,12Z)) + Cytidine monophosphate; catalysed by CDP-diacylglycerol--glycerol-3-phosphate 3-phosphatidyltransferase, mitochondrial (PGS1)

References:
PMID 16678169, PMID 21173190, PMID 22409430, PMID 16460752, PMID 24549054, PMID 7772607, PMID 14702039, PMID 17974005